A KEGG organism pathway
Organism: Synechococcus sp. WH 8109 (Prokaryotes > Bacteria > Cyanobacteriota > Synechococcus)
Derived from the reference map by orthology, which does not show that the pathway is active here.

Reactions
- UDP-glucose <=> UDP-glucuronate. UDP-glucose + H2O + 2 NAD+ <=> UDP-glucuronate + 2 NADH + 2 H+ (R00286, EC 1.1.1.22). Catalysed by UDPglucose 6-dehydrogenase: ugd (Syncc8109_0188).
- D-Ribulose 5-phosphate <=> D-Xylulose 5-phosphate (R01529, EC 5.1.3.1). Catalysed by ribulose-phosphate 3-epimerase: rpe (Syncc8109_1439).
- D-Ribulose <=> D-Ribulose 5-phosphate. ATP + D-Ribulose <=> ADP + D-Ribulose 5-phosphate (R01526, EC 2.7.1.47). Catalysed by D-ribulokinase: Syncc8109_0498.

Name of this pathway: Pentose and glucuronate interconversions - Synechococcus sp. WH 8109
KEGG pathway syh00040
Class: Metabolism > Carbohydrate metabolism
